Cardiolipin Biosynthesis CL(22:5(4Z,7Z,10Z,13Z,16Z)/18:1(9Z)/20:3(11Z,14Z,17Z)/20:5(5Z,8Z,11Z,14Z,17Z)) (SMP0241354)

Organism: Homo sapiens
Category: Metabolite Pathway / Metabolic

Summary
Cardiolipin (CL) is an important component of the inner mitochondrial membrane where it constitutes about 20% of the total lipid composition. It is essential for the optimal function of numerous enzymes that are involved in mitochondrial energy metabolism (Wikipedia). Cardiolipin biosynthesis occurs mainly in the mitochondria, but there also exists an alternative synthesis route for CDP-diacylglycerol that takes place in the endoplasmic reticulum. This second route may supplement this pathway. All membrane-localized enzymes are coloured dark green in the image. First, dihydroxyacetone phosphate (or glycerone phosphate) from glycolysis is used by the cytosolic enzyme glycerol-3-phosphate dehydrogenase [NAD(+)] to synthesize sn-glycerol 3-phosphate. Second, the mitochondrial outer membrane enzyme glycerol-3-phosphate acyltransferase esterifies an acyl-group to the sn-1 position of sn-glycerol 3-phosphate to form 1-acyl-sn-glycerol 3-phosphate (lysophosphatidic acid or LPA). Third, the enzyme 1-acyl-sn-glycerol-3-phosphate acyltransferase converts LPA into phosphatidic acid (PA or 1,2-diacyl-sn-glycerol 3-phosphate) by esterifying an acyl-group to the sn-2 position of the glycerol backbone. PA is then transferred to the inner mitochondrial membrane to continue cardiolipin synthesis. Fourth, magnesium-dependent phosphatidate cytidylyltransferase catalyzes the conversion of PA into CDP-diacylglycerol. Fifth, CDP-diacylglycerol--glycerol-3-phosphate 3-phosphatidyltransferase synthesizes phosphatidylglycerophosphate (PGP). Sixth, phosphatidylglycerophosphatase and protein-tyrosine phosphatase dephosphorylates PGP to form phosphatidylglycerol (PG). Last, cardiolipin synthase catalyzes the synthesis of cardiolipin by transferring a phosphatidyl group from a second CDP-diacylglycerol to PG. It requires a divalent metal cation cofactor.

Proteins
Glycerol-3-phosphate dehydrogenase [NAD(+)], cytoplasmic (GPD1, P21695); 1-Acyl-sn-glycerol-3-phosphate acyltransferase epsilon (AGPAT5, Q9NUQ2); Phosphatidate cytidylyltransferase 2 (CDS2, O95674); CDP-diacylglycerol--glycerol-3-phosphate 3-phosphatidyltransferase, mitochondrial (PGS1, Q32NB8); Phosphatidylglycerophosphatase and protein-tyrosine phosphatase 1 (PTPMT1, Q8WUK0); Cardiolipin synthase (CRLS1, Q9UJA2); Glycerol-3-phosphate acyltransferase

Genes in the diagram
GPAM

Metabolites
CDP-DG(22:5(4Z,7Z,10Z,13Z,16Z)/18:1(9Z)); Coenzyme A; Cytidine monophosphate; Cytidine triphosphate; Dihydroxyacetone phosphate; Glycerol 3-phosphate; Hydrogen Ion; LysoPA(22:5(4Z,7Z,10Z,13Z,16Z)/0:0); NAD; NADH; Oleoyl-CoA; Osbondoyl-CoA; PA(22:5(4Z,7Z,10Z,13Z,16Z)/18:1(9Z)); PG(16:0/16:0); PGP(22:5(4Z,7Z,10Z,13Z,16Z)/18:1(9Z)); Phosphate; Pyrophosphate; Water

Reactions among these elements
1. Dihydroxyacetone phosphate + NADH => Glycerol 3-phosphate + NAD; enzyme: Glycerol-3-phosphate dehydrogenase [NAD(+)], cytoplasmic (GPD1)
2. Osbondoyl-CoA + Glycerol 3-phosphate => Coenzyme A + LysoPA(22:5(4Z,7Z,10Z,13Z,16Z)/0:0); enzyme: Glycerol-3-phosphate acyltransferase (GPAM)
3. LysoPA(22:5(4Z,7Z,10Z,13Z,16Z)/0:0) + Oleoyl-CoA => PA(22:5(4Z,7Z,10Z,13Z,16Z)/18:1(9Z)) + Coenzyme A; enzyme: 1-Acyl-sn-glycerol-3-phosphate acyltransferase epsilon (AGPAT5)
4. Cytidine triphosphate + PA(22:5(4Z,7Z,10Z,13Z,16Z)/18:1(9Z)) => Pyrophosphate + CDP-DG(22:5(4Z,7Z,10Z,13Z,16Z)/18:1(9Z)); enzyme: Phosphatidate cytidylyltransferase 2 (CDS2)
5. CDP-DG(22:5(4Z,7Z,10Z,13Z,16Z)/18:1(9Z)) + Glycerol 3-phosphate => PGP(22:5(4Z,7Z,10Z,13Z,16Z)/18:1(9Z)) + Cytidine monophosphate; enzyme: CDP-diacylglycerol--glycerol-3-phosphate 3-phosphatidyltransferase, mitochondrial (PGS1)

References
PMID 16678169, PMID 21173190, PMID 22409430, PMID 16460752, PMID 24549054, PMID 7772607, PMID 14702039, PMID 17974005